Lactobacillus helveticus DSM 20075 (Tjmoutinho/Lactobacillus): Cysteine and methionine metabolism
Organism: Lactobacillus helveticus DSM 20075 = CGMCC 1.1877
11 reactions and 12 genes.
The model file names no subsystems; reactions are grouped by the subsystem or pathway that their identifiers have in BiGG, VMH, KEGG or MetaCyc, so a group may be only a fragment of its pathway.

1. acetyl-CoA:L-serine O-acetyltransferase (rxn00423_c), EC 2.3.1.30
   Acetyl-CoA + L-Serine → CoA + O-Acetyl-L-serine  (cytosol)
   Genes: 585520_._4_._peg_._1901

2. O3-acetyl-L-serine:hydrogen-sulfide 2-amino-2-carboxyethyltransferase (rxn00649_c), EC 2.5.1.47, 2.5.1.65
   H2S + O-Acetyl-L-serine → Acetate + L-Cysteine  (cytosol)
   Genes: 585520_._4_._peg_._1565

3. L-Cysteine hydrogen-sulfide-lyase (deaminating; pyruvate-forming) (rxn00566_c), EC 4.1.99.1, 4.4.1.1, 4.4.1.28
   H2O + L-Cysteine → NH3 + Pyruvate + H+ + H2S  (cytosol)
   Genes: 585520_._4_._peg_._1900

4. Methylthioadenosine methylthioribohydrolase (rxn01021_c), EC 3.2.2.16, 3.2.2.9
   H2O + 5-Methylthioadenosine ⇌ Adenine + 5-Methylthio-D-ribose  (cytosol)
   Genes: 585520_._4_._peg_._1673 and 585520_._4_._peg_._1673

5. S-Adenosyl-L-homocysteine homocysteinylribohydrolase (rxn00143_c), EC 3.2.2.9
   H2O + S-Adenosyl-homocysteine ⇌ Adenine + S-Ribosylhomocysteine  (cytosol)
   Genes: 585520_._4_._peg_._1673 and 585520_._4_._peg_._1673

6. 5-Methyltetrahydropteroyltri-L-glutamate:L-homocysteine S-methyltransferase (rxn03052_c), EC 2.1.1.14
   Homocysteine + 5-Methyltetrahydropteroyltri-L-glutamate ⇌ L-Methionine + Tetrahydropteroyltri-L-glutamate  (cytosol)
   Genes: 585520_._4_._peg_._216

7. ATP:L-methionine S-adenosyltransferase (rxn00126_c), EC 2.5.1.6
   H2O + ATP + L-Methionine → Phosphate + PPi + S-Adenosyl-L-methionine + H+  (cytosol)
   Genes: 585520_._4_._peg_._1289

8. S-Adenosyl-L-methionine:L-homocysteine S-methyltransferase (rxn00452_c), EC 2.1.1.10
   S-Adenosyl-L-methionine + Homocysteine → S-Adenosyl-homocysteine + L-Methionine + H+  (cytosol)
   Genes: 585520_._4_._peg_._1048

9. 2-keto-4-methylthiobutyrate transamination (rxn05108_c), EC 2.6.1.5, 2.6.1.57
   L-Glutamate + 4-methylthio 2-oxobutyrate ⇌ 2-Oxoglutarate + L-Methionine  (cytosol)
   Genes: 585520_._4_._peg_._1093

10. 3-Mercaptolactate:NAD+ oxidoreductase (rxn02228_c), EC 1.1.1.27
   NAD + 3-Mercaptolactate ⇌ NADH + H+ + Mercaptopyruvate  (cytosol)
   Genes: 585520_._4_._peg_._1320 or 585520_._4_._peg_._496 or 585520_._4_._peg_._919

11. Succinyl-CoA:L-homoserine O-succinyltransferase (rxn01304_c), EC 2.3.1.46
   Succinyl-CoA + L-Homoserine → CoA + O-Succinyl-L-homoserine  (cytosol)
   Genes: 585520_._4_._peg_._1564

Genes: 585520_._4_._peg_._1901, 585520_._4_._peg_._1673, 585520_._4_._peg_._1048, 585520_._4_._peg_._1565, 585520_._4_._peg_._216, 585520_._4_._peg_._1900, 585520_._4_._peg_._1289, 585520_._4_._peg_._1320, 585520_._4_._peg_._496, 585520_._4_._peg_._919, 585520_._4_._peg_._1093, 585520_._4_._peg_._1564